Pathway: Biosynthesis of nucleotide sugars - Micromys minutus (European harvest mouse)
KEGG pathway mmiu01250
Organism: Micromys minutus (European harvest mouse)
Genes are placed on KEGG's reference pathway by orthology. The organism may not use every step.
Only part of this genome's gene assignments is listed here.
Class: Pathway map

UDP-Glc biosynthesis, Glc => UDP-Glc (module M00549, complete in this genome)
(1) alpha-D-Glucose => alpha-D-Glucose 6-phosphate. ATP + alpha-D-Glucose <=> ADP + alpha-D-Glucose 6-phosphate (R01786, EC 2.7.1.1). Catalysed by hexokinase: HK3 (308423952), HK2 (308432477), HK1 (308436997), HKDC1 (308437122).
(2) alpha-D-Glucose 6-phosphate => D-Glucose 1-phosphate. D-Glucose 1-phosphate <=> alpha-D-Glucose 6-phosphate (R00959, EC 5.4.2.2). Catalysed by phosphoglucomutase: PGM1 (308424556).
(3) D-Glucose 1-phosphate => UDP-glucose. Reaction R00289.

Further reactions
* UDP-N-acetyl-alpha-D-glucosamine => N-Acetyl-D-mannosamine. UDP-N-acetyl-alpha-D-glucosamine + H2O <=> N-Acetyl-D-mannosamine + UDP (R00414, EC 3.2.1.183). Catalysed by bifunctional UDP-N-acetylglucosamine 2-epimerase / N-acetylmannosamine kinase: GNE (308438571).
* N-Acetyl-D-mannosamine => N-Acetyl-D-mannosamine 6-phosphate. ATP + N-Acetyl-D-mannosamine <=> ADP + N-Acetyl-D-mannosamine 6-phosphate (R02705, EC 2.7.1.60). Catalysed by bifunctional UDP-N-acetylglucosamine 2-epimerase / N-acetylmannosamine kinase: GNE.
* CMP-N-acetylneuraminate <=> CMP-N-glycoloylneuraminate. CMP-N-acetylneuraminate + 2 Ferrocytochrome b5 + Oxygen + 2 H+ <=> CMP-N-glycoloylneuraminate + 2 Ferricytochrome b5 + H2O (R01115, EC 1.14.18.2). Catalysed by CMP-N-acetylneuraminate monooxygenase: LOC308422075 (308422075).
* UDP-glucose => UDP-glucuronate. UDP-glucose + H2O + 2 NAD+ <=> UDP-glucuronate + 2 NADH + 2 H+ (R00286, EC 1.1.1.22). Catalysed by UDPglucose 6-dehydrogenase: UGDH (308433314).
* D-Mannose => D-Mannose 6-phosphate. ATP + D-Mannose <=> ADP + D-Mannose 6-phosphate (R01326, EC 2.7.1.1). Catalysed by hexokinase: HK3, HK2, HK1, HKDC1.
* UDP-glucose <=> UDP-alpha-D-galactose (R00291, EC 5.1.3.2). Catalysed by UDP-glucose 4-epimerase: GALE (308424132).
* D-Fructose => D-Fructose 6-phosphate. ATP + D-Fructose <=> ADP + D-Fructose 6-phosphate (R00760, EC 2.7.1.1). Catalysed by hexokinase: HK3, HK2, HK1, HKDC1.
* D-Glucosamine => D-Glucosamine 6-phosphate. ATP + D-Glucosamine <=> ADP + D-Glucosamine 6-phosphate (R01961, EC 2.7.1.1). Catalysed by hexokinase: HK3, HK2, HK1, HKDC1.

Modules complete in this genome
* UDP-Glc biosynthesis, Glc => UDP-Glc (M00549)
* GDP-Man biosynthesis, Man => GDP-Man (M01015)
